2015_03_23_model (marichards/methanococcus): Alanine, aspartate and glutamate metabolism
Organism: an organism or community that the file does not name
10 reactions and 14 genes.
The model file names no subsystems; reactions are grouped by the subsystem or pathway that their identifiers have in BiGG, VMH, KEGG or MetaCyc, so a group may be only a fragment of its pathway.

1. L-Citrulline:L-aspartate ligase (AMP-forming), EC 6.3.4.5
   ATP + L-Aspartate + Citrulline ⇌ L-Argininosuccinate + PPi + AMP  (cytosol)
   Genes: mmp0073

2. N-(L-Argininosuccinate) arginie-lyase, EC 4.3.2.1
   L-Argininosuccinate ⇌ Fumarate + L-Arginine  (cytosol)
   Genes: mmp0013

3. L-Alanine:NAD+ oxidoreductase (deaminating), EC 1.4.1.1
   H2O + L-Alanine + NAD ⇌ H + NADH + NH3 + Pyruvate  (cytosol)
   Genes: mmp1513

4. L-Alanine:glyoxylate aminotransferase, EC 2.6.1.44
   L-Alanine + Glyoxalate ⇌ Glycine + Pyruvate  (cytosol)

5. L-Aspartate:ammonia ligase (AMP-forming), EC 6.3.1.1
   ATP + L-Aspartate + NH3 → PPi + AMP + L-Asparagine  (cytosol)
   Genes: mmp0918

6. L-Glutamate:ammonia ligase (ADP-forming), EC 6.3.1.2
   ATP + NH3 + L-Glutamate → H + Phosphate + ADP + L-Glutamine  (cytosol)
   Genes: mmp1206

7. L-Glutamine:D-fructose-6-phosphate aminotransferase (hexose, EC 2.6.1.16
   D-fructose-6-phosphate + L-Glutamine ⇌ L-Glutamate + D-Glucosamine_phosphate  (cytosol)
   Genes: mmp1680

8. L-Aspartate:2-oxoglutarate aminotransferase, EC 2.6.1.1
   L-Aspartate + 2-Oxoglutarate ⇌ Oxaloacetate + L-Glutamate  (cytosol)
   Genes: mmp1396 or mmp1216 or mmp1072 or mmp0391 or mmp1527

9. L-Glutamate:NADP+ oxidoreductase (transaminating), EC 1.4.1.13
   NADP + 2 L-Glutamate ⇌ H + NADPH + L-Glutamine + 2-Oxoglutarate  (cytosol)
   Genes: mmp0082 and mmp0081 and mmp0080

10. L-aspartate:L-glutamine amido-ligase (AMP-forming), EC 6.3.5.4
   H2O + ATP + L-Aspartate + L-Glutamine → PPi + L-Glutamate + AMP + L-Asparagine  (cytosol)
   Genes: mmp0918

Genes: mmp0013, mmp1206, mmp1680, mmp1396, mmp1216, mmp1072, mmp0391, mmp1527, mmp0073, mmp0082, mmp0081, mmp0080, mmp1513, mmp0918